Peptidoglycan biosynthesis in Lactiplantibacillus plantarum
Subsystem of Lactobacillus plantarum strain RI-139 (Tjmoutinho/Lactobacillus), a genome-scale metabolic model of Lactiplantibacillus plantarum. It holds 7 reactions and 5 genes.
The model file names no subsystems; reactions are grouped by the subsystem or pathway that their identifiers have in BiGG, VMH, KEGG or MetaCyc, so a group may be only a fragment of its pathway.

1. UDP-N-acetylmuramoyl-L-alanyl-D-glutamate:L-lysine gamma-ligase (ADP-forming), EC 6.3.2.7
   ATP + L-Lysine + UDP-N-acetylmuramoyl-L-alanyl-D-glutamate <-> ADP + Phosphate + H+ + UDP-N-acetylmuramoyl-L-alanyl-D-glutamyl-L-lysine  (cytosol)
   Genes: 1590_._377_._peg_._2482

2. Undecaprenyl-diphosphate phosphohydrolase, EC 3.6.1.27
   H2O + Bactoprenyl diphosphate -> Phosphate + 2 H+ + Undecaprenylphosphate  (cytosol)
   Genes: 1590_._377_._peg_._2017

3. UDPMurAc(oyl-L-Ala-D-gamma-Glu-L-Lys-D-Ala-D-Ala):undecaprenyl-phosphate phospho-N-acetylmuramoyl-pentapeptide-transferase, EC 2.7.8.13
   Undecaprenylphosphate + UDPMurAc(oyl-L-Ala-D-gamma-Glu-L-Lys-D-Ala-D-Ala) <-> UMP + MurAc(oyl-L-Ala-D-gamma-Glu-L-Lys-D-Ala-D-Ala)-diphospho- undecaprenol  (cytosol)
   Genes: 1590_._377_._peg_._300

4. UDP-N-acetylmuramoyl-L-alanyl-gamma-D-glutamyl-meso-2,6-diaminopimeloyl-D-alanyl-D-alanine:undecaprenyl-phosphate phospho-N-acetylmuramoyl-pentapeptide-transferase, EC 2.7.8.13
   Undecaprenylphosphate + UDP-N-acetylmuramoyl-L-alanyl-D-glutamyl-6-carboxy-L-lysyl-D-alanyl- D-alanine <-> UMP + Undecaprenyl-diphospho-N-acetylmuramoyl-L-alanyl-D-glutamyl-meso-2-6-diaminopimeloyl-D-alanyl-D-alanine  (cytosol)
   Genes: 1590_._377_._peg_._300

5. UDP-N-acetyl-D-glucosamine:undecaprenyl-diphospho-N-acetylmuramoyl-L-alanyl-gamma-D-glutamyl-meso-2,6-diaminopimeloyl-D-alanyl-D-alanine 4-beta-N-acetylglucosaminlytransferase, EC 2.4.1.227
   UDP-N-acetylglucosamine + Undecaprenyl-diphospho-N-acetylmuramoyl-L-alanyl-D-glutamyl-meso-2-6-diaminopimeloyl-D-alanyl-D-alanine <-> UDP + Undecaprenyl-diphospho-N-acetylmuramoyl--N-acetylglucosamine-L-ala-D-glu-meso-2-6-diaminopimeloyl-D-ala-D-ala  (cytosol)
   Genes: 1590_._377_._peg_._298

6. UDP-N-acetyl-D-glucosamine:N-acetyl-alpha-D-muramyl(oyl-L-Ala-gamma-D-Glu-L-Lys-D-Ala-D-Ala)-diphosphoundecaprenol 4-beta-N-acetylglucosaminlytransferase, EC 2.4.1.227
   UDP-N-acetylglucosamine + MurAc(oyl-L-Ala-D-gamma-Glu-L-Lys-D-Ala-D-Ala)-diphospho- undecaprenol <-> UDP + Undecaprenyl-diphospho-N-acetylmuramoyl-(N-acetylglucosamine)-L-alanyl-gamma-D-glutamyl-L-lysyl-D-alanyl-D-alanine  (cytosol)
   Genes: 1590_._377_._peg_._298

7. Undecaprenyl-diphospho-N-acetylmuramoyl-(N-acetylglucosamine)-L-alanyl-gamma-D-glutamyl-L-lysyl-D-alanyl-D-alanine:ammonia ligase (ADP-forming), EC 6.3.5.-
   ATP + NH3 + Undecaprenyl-diphospho-N-acetylmuramoyl-(N-acetylglucosamine)-L-alanyl-gamma-D-glutamyl-L-lysyl-D-alanyl-D-alanine -> ADP + Phosphate + H+ + Undecaprenyl-diphospho-N-acetylmuramoyl-(N-acetylglucosamine)-L-alanyl-D-isoglutaminyl-L-lysyl-D-alanyl-D-alanine  (cytosol)
   Genes: 1590_._377_._peg_._2472